Cardiolipin Biosynthesis CL(10:0/i-14:0/20:0/i-24:0) (SMP0181157, PW182849)

Organism: Homo sapiens
Category: Metabolic

Description:
Cardiolipin (CL) is an important component of the inner mitochondrial membrane where it constitutes about 20% of the total lipid composition. It is essential for the optimal function of numerous enzymes that are involved in mitochondrial energy metabolism (Wikipedia). Cardiolipin biosynthesis occurs mainly in the mitochondria, but there also exists an alternative synthesis route for CDP-diacylglycerol that takes place in the endoplasmic reticulum. This second route may supplement this pathway. All membrane-localized enzymes are coloured dark green in the image. First, dihydroxyacetone phosphate (or glycerone phosphate) from glycolysis is used by the cytosolic enzyme glycerol-3-phosphate dehydrogenase [NAD(+)] to synthesize sn-glycerol 3-phosphate. Second, the mitochondrial outer membrane enzyme glycerol-3-phosphate acyltransferase esterifies an acyl-group to the sn-1 position of sn-glycerol 3-phosphate to form 1-acyl-sn-glycerol 3-phosphate (lysophosphatidic acid or LPA). Third, the enzyme 1-acyl-sn-glycerol-3-phosphate acyltransferase converts LPA into phosphatidic acid (PA or 1,2-diacyl-sn-glycerol 3-phosphate) by esterifying an acyl-group to the sn-2 position of the glycerol backbone. PA is then transferred to the inner mitochondrial membrane to continue cardiolipin synthesis. Fourth, magnesium-dependent phosphatidate cytidylyltransferase catalyzes the conversion of PA into CDP-diacylglycerol. Fifth, CDP-diacylglycerol--glycerol-3-phosphate 3-phosphatidyltransferase synthesizes phosphatidylglycerophosphate (PGP). Sixth, phosphatidylglycerophosphatase and protein-tyrosine phosphatase dephosphorylates PGP to form phosphatidylglycerol (PG). Last, cardiolipin synthase catalyzes the synthesis of cardiolipin by transferring a phosphatidyl group from a second CDP-diacylglycerol to PG. It requires a divalent metal cation cofactor.

References:
PMID 16678169, PMID 21173190, PMID 22409430, PMID 18238778, PMID 16460752, PMID 24549054, PMID 7772607, PMID 14702039, PMID 17974005